Pathway: Metabolic pathways - Mycolicibacterium aurum (part 9 of 10)
KEGG pathway mauu01100
Organism: Mycolicibacterium aurum (Prokaryotes > Bacteria > Actinomycetota > Mycolicibacterium)
Derived from the reference map by orthology, which does not show that the pathway is active here.

## Further reactions
- 3-Hydroxy-9,10-secoandrosta-1,3,5(10)-triene-9,17-dione <=> 3,4-Dihydroxy-9,10-secoandrosta-1,3,5(10)-triene-9,17-dione. 3-Hydroxy-9,10-secoandrosta-1,3,5(10)-triene-9,17-dione + Reduced FMN + Oxygen <=> 3,4-Dihydroxy-9,10-secoandrosta-1,3,5(10)-triene-9,17-dione + FMN + H2O (R09819, EC 1.14.14.12). Catalysed by 3-hydroxy-9,10-secoandrosta-1,3,5(10)-triene-9,17-dione monooxygenase: hsaA_2 (NCTC10437_01548), hsaA_3 (NCTC10437_01707), hsaA_4 (NCTC10437_02740), hsaA_6 (NCTC10437_03831), NCTC10437_03832, hsaA_7 (NCTC10437_05069); 3-hydroxy-9,10-secoandrosta-1,3,5(10)-triene-9,17-dione monooxygenase reductase component: hsaB_3 (NCTC10437_02716), hsaB_4 (NCTC10437_05066).
- 3,4-Dihydroxy-9,10-secoandrosta-1,3,5(10)-triene-9,17-dione <=> 3-Hydroxy-5,9,17-trioxo-4,5:9,10-disecoandrosta-1(10),2-dien-4-oate. 3,4-Dihydroxy-9,10-secoandrosta-1,3,5(10)-triene-9,17-dione + Oxygen <=> 3-Hydroxy-5,9,17-trioxo-4,5:9,10-disecoandrosta-1(10),2-dien-4-oate (R04597, EC 1.13.11.25). Catalysed by 3,4-dihydroxy-9,10-secoandrosta-1,3,5(10)-triene-9,17-dione 4,5-dioxygenase: hsaC_2 (NCTC10437_02739), hsaC_3 (NCTC10437_05067).
- 3-Hydroxy-5,9,17-trioxo-4,5:9,10-disecoandrosta-1(10),2-dien-4-oate <=> 3-[(3aS,4S,7aS)-7a-Methyl-1,5-dioxo-octahydro-1H-inden-4-yl]propanoate. 3-Hydroxy-5,9,17-trioxo-4,5:9,10-disecoandrosta-1(10),2-dien-4-oate + H2O <=> 3-[(3aS,4S,7aS)-7a-Methyl-1,5-dioxo-octahydro-1H-inden-4-yl]propanoate + (2Z,4Z)-2-Hydroxyhexa-2,4-dienoate (R09883, EC 3.7.1.17). Catalysed by 4,5:9,10-diseco-3-hydroxy-5,9,17-trioxoandrosta-1(10),2-diene-4-oate hydrolase: hsaD_3 (NCTC10437_05068).
- 3-[(3aS,4S,7aS)-7a-Methyl-1,5-dioxo-octahydro-1H-inden-4-yl]propanoate <=> 3-[(3aS,4S,7aS)-7a-Methyl-1,5-dioxo-octahydro-1H-inden-4-yl]propanoyl-CoA. ATP + 3-[(3aS,4S,7aS)-7a-Methyl-1,5-dioxo-octahydro-1H-inden-4-yl]propanoate + CoA <=> AMP + Diphosphate + 3-[(3aS,4S,7aS)-7a-Methyl-1,5-dioxo-octahydro-1H-inden-4-yl]propanoyl-CoA (R10769, EC 6.2.1.41). Catalysed by HIP---CoA ligase: fadD_9 (NCTC10437_03867), fadD_13 (NCTC10437_05044).
- Thymine <=> Thymidine. Thymidine + Orthophosphate <=> Thymine + 2-Deoxy-D-ribose 1-phosphate (R01570, EC 2.4.2.4). Catalysed by thymidine phosphorylase: deoA (NCTC10437_01302).
- dTTP <=> dTMP. dTTP + H2O <=> dTMP + Diphosphate (R11323, EC 3.6.1.9, 3.6.1.-). Catalysed by nucleoside triphosphate diphosphatase: mazG; nucleoside triphosphate pyrophosphatase: maf.
- Thymidine <=> dTMP. dTMP + H2O <=> Thymidine + Orthophosphate (R01569, EC 3.1.3.5). Catalysed by 5'-nucleotidase: nagD_2.
- 7,8-Diaminononanoate <=> 8-Amino-7-(carboxyamino)nonanoate. 7,8-Diaminononanoate + CO2 <=> 8-Amino-7-(carboxyamino)nonanoate (R12933, EC 6.3.3.3). Catalysed by dethiobiotin synthetase: bioD.
- 3-Hydroxypimeloyl-CoA <=> 3-Oxopimeloyl-CoA. 3-Hydroxypimeloyl-CoA + NAD+ <=> 3-Oxopimeloyl-CoA + NADH + H+ (R05305, EC 1.1.1.35). Catalysed by 3-hydroxyacyl-CoA dehydrogenase / enoyl-CoA hydratase / 3-hydroxybutyryl-CoA epimerase: fadJ.
- 3-Oxopimeloyl-CoA <=> Glutaryl-CoA. 3-Oxopimeloyl-CoA + CoA <=> Glutaryl-CoA + Acetyl-CoA (R05586, EC 2.3.1.16). Catalysed by acetyl-CoA acyltransferase: phbA, fadA_5, pcaF_2, fadA_1, fadA_2, fadA_3, pcaF_1.
- Biotin <=> Biotinyl-5'-AMP. ATP + Biotin <=> Diphosphate + Biotinyl-5'-AMP (R01074, EC 6.3.4.15). Catalysed by BirA family transcriptional regulator, biotin operon repressor / biotin---[acetyl-CoA-carboxylase] ligase: birA (NCTC10437_01426).
- Biotinyl-5'-AMP <=> Holo-[carboxylase]. Biotinyl-5'-AMP + Apo-[carboxylase] <=> AMP + Holo-[carboxylase] (R05145, EC 6.3.4.15). Catalysed by BirA family transcriptional regulator, biotin operon repressor / biotin---[acetyl-CoA-carboxylase] ligase: birA.
- (S)-Allantoin <=> (R)(-)-Allantoin (R03925, EC 5.1.99.3). Catalysed by allantoin racemase: NCTC10437_01084, NCTC10437_01929.
- Urea-1-carboxylate <=> CO2. Urea-1-carboxylate + H2O <=> 2 CO2 + 2 Ammonia (R00005, EC 3.5.1.54). Catalysed by allophanate hydrolase: gatA_2 (NCTC10437_02946), NCTC10437_03799.
- Urea <=> HCO3-. Urea + 2 H2O <=> HCO3- + 2 Ammonia (R13420, EC 3.5.1.5). Catalysed by urease subunit alpha: ureC_1 (NCTC10437_02980), ureC_2 (NCTC10437_04814); urease subunit beta: ureB (NCTC10437_02981); urease subunit gamma: ureA_1 (NCTC10437_02982); urease subunit gamma/beta: ureA_2 (NCTC10437_04813).
- HCO3- <=> CO2. HCO3- + H+ <=> CO2 + H2O (R10092, EC 4.2.1.1). Catalysed by carbonic anhydrase: cynT_1 (NCTC10437_03674), NCTC10437_04151, cynT_2 (NCTC10437_05105).
- ADP-glucose <=> alpha-Maltose 1-phosphate. ADP-glucose + D-Glucose 1-phosphate <=> ADP + alpha-Maltose 1-phosphate (R11530, EC 2.4.1.342). Catalysed by alpha-maltose-1-phosphate synthase: glgA (NCTC10437_04233).
- alpha-Maltose 1-phosphate <=> Amylose. alpha-Maltose 1-phosphate + Amylose(n) <=> Orthophosphate + Amylose(n+2) (R09994, EC 2.4.99.16). Catalysed by starch synthase (maltosyl-transferring): glgE (NCTC10437_04045).
- Starch <=> Dextrin. Starch <=> Dextrin + Maltose (R02112, EC 3.2.1.133). Catalysed by cyclomaltodextrinase / maltogenic alpha-amylase / neopullulanase: nplT (NCTC10437_02954).
- Cyclomaltodextrin <=> Maltodextrin. Cyclomaltodextrin + H2O <=> Maltodextrin (R03122, EC 3.2.1.54). Catalysed by cyclomaltodextrinase / maltogenic alpha-amylase / neopullulanase: nplT.
- Maltodextrin <=> Maltose. Maltodextrin + H2O <=> Maltose (R11262, EC 3.2.1.133). Catalysed by cyclomaltodextrinase / maltogenic alpha-amylase / neopullulanase: nplT.
- Maltose <=> D-Glucose. Maltose + H2O <=> 2 D-Glucose (R00028, EC 3.2.1.20). Catalysed by alpha-glucosidase: malL.
- Maltose <=> D-Glucose. Amylose + n D-Glucose <=> n Maltose (R05196, EC 2.4.1.25). Catalysed by 4-alpha-glucanotransferase: malQ_1, malQ_2.
- Maltose <=> alpha-Maltose 1-phosphate. ATP + Maltose <=> ADP + alpha-Maltose 1-phosphate (R09945, EC 2.7.1.175). Catalysed by maltokinase: pep2 (NCTC10437_03234), mak1 (NCTC10437_05500).
- 4a-Hydroxytetrahydrobiopterin <=> Dihydrobiopterin. 4a-Hydroxytetrahydrobiopterin <=> Dihydrobiopterin + H2O (R04734, EC 4.2.1.96). Catalysed by 4a-hydroxytetrahydrobiopterin dehydratase: NCTC10437_04277.
- Tetrahydrobiopterin <=> 7,8-Dihydrobiopterin. Tetrahydrobiopterin + NADP+ <=> 7,8-Dihydrobiopterin + NADPH + H+ (R11765, EC 1.5.1.3). Catalysed by dihydrofolate reductase: folA.
- Naringenin <=> Naringenin 7-O-beta-D-glucoside. Naringenin 7-O-beta-D-glucoside + H2O <=> Naringenin + beta-D-Glucose (R13081, EC 3.2.1.21). Catalysed by beta-glucosidase: bglB.
- Tyramine <=> 4-Hydroxyphenylacetaldehyde. Tyramine + H2O + Oxygen <=> 4-Hydroxyphenylacetaldehyde + Ammonia + Hydrogen peroxide (R02382, EC 1.4.3.21, 1.4.3.4). Catalysed by monoamine oxidase: puo_2, puo_3, puo_5; primary-amine oxidase: tynA_1, tynA_2.
- Trehalose dimycolate <=> Mycolic acid. Trehalose dimycolate + H2O <=> Mycolic acid + Trehalose monomycolate (R13279). Catalysed by trehalose dimycolate hydrolase: NCTC10437_01167.
- 1,3-Diaminopropane <=> 3-Aminopropanal. 1,3-Diaminopropane + Oxygen + H2O <=> 3-Aminopropanal + Ammonia + Hydrogen peroxide (R03139, EC 1.4.3.21). Catalysed by primary-amine oxidase: tynA_1, tynA_2.
- (S)-4-Hydroxymandelonitrile <=> Dhurrin. Dhurrin + H2O <=> (S)-4-Hydroxymandelonitrile + beta-D-Glucose (R10035, EC 3.2.1.21). Catalysed by beta-glucosidase: bglB.
- Galactosylceramide <=> Sulfatide. Sulfatide + H2O <=> Galactosylceramide + Sulfate (R04856, EC 3.1.6.1). Catalysed by arylsulfatase: aslA (NCTC10437_04364).
- Reduced FMN <=> FMN. Reduced FMN + NADP+ <=> FMN + NADPH + H+ (R05706, EC 1.5.1.38). Catalysed by FMN reductase: azo1_2.
- Reduced FMN <=> Dimethylbenzimidazole. Reduced FMN + Oxygen <=> Dimethylbenzimidazole + D-Erythrose 4-phosphate + H2O (R09083, EC 1.13.11.79). Catalysed by 5,6-dimethylbenzimidazole synthase: NCTC10437_00337.
- L-Ribulose 5-phosphate <=> L-Ribulose. ATP + L-Ribulose <=> ADP + L-Ribulose 5-phosphate (R02439, EC 2.7.1.16). Catalysed by L-ribulokinase: araB.
- Formaldehyde <=> Formate. 2 Formaldehyde + H2O <=> Formate + Methanol (R00614, EC 1.2.98.1). Catalysed by formaldehyde dismutase / methanol dehydrogenase: thcE (NCTC10437_05223).
- S-(Hydroxymethyl)glutathione <=> S-Formylglutathione. S-(Hydroxymethyl)glutathione + NAD+ <=> S-Formylglutathione + NADH + H+ (R06983, EC 1.1.1.284). Catalysed by S-(hydroxymethyl)glutathione dehydrogenase / alcohol dehydrogenase: adhB, flhA_1.
- Methylamine <=> N-Methyl-L-glutamate. Methylamine + L-Glutamate <=> Ammonia + N-Methyl-L-glutamate (R01586, EC 2.1.1.21). Catalysed by methylamine---glutamate N-methyltransferase subunit A: glmS_2 (NCTC10437_05251); methylamine---glutamate N-methyltransferase subunit B: NCTC10437_05252; methylamine---glutamate N-methyltransferase subunit C: gltB_3 (NCTC10437_05253).
- Trimethylamine N-oxide <=> Dimethylamine. Trimethylamine N-oxide <=> Dimethylamine + Formaldehyde (R02512, EC 4.1.2.32). Catalysed by trimethylamine-oxide aldolase: gcvT_1.
- Trimethylamine <=> Trimethylamine N-oxide. Trimethylamine + NADPH + H+ + Oxygen <=> Trimethylamine N-oxide + NADP+ + H2O (R05623, EC 1.14.13.148). Catalysed by trimethylamine monooxygenase: hapE_2 (NCTC10437_00993).
- Molybdoenzyme molybdenum cofactor <=> Guanylyl molybdenum cofactor. Molybdoenzyme molybdenum cofactor + GTP <=> Guanylyl molybdenum cofactor + Diphosphate (R11581, EC 2.7.7.77). Catalysed by molybdenum cofactor guanylyltransferase: NCTC10437_03744.
- Ureidoacrylate <=> Aminoacrylate. Ureidoacrylate + H2O <=> Aminoacrylate + Carbamate (R09980, EC 3.5.1.110). Catalysed by ureidoacrylate peracid hydrolase: rutB_1.
- Dopamine <=> 3,4-Dihydroxyphenylacetaldehyde. Dopamine + H2O + Oxygen <=> 3,4-Dihydroxyphenylacetaldehyde + Ammonia + Hydrogen peroxide (R04300, EC 1.4.3.21, 1.4.3.4). Catalysed by monoamine oxidase: puo_2, puo_3, puo_5; primary-amine oxidase: tynA_1, tynA_2.
- Dopamine <=> 3-Methoxytyramine. S-Adenosyl-L-methionine + Dopamine <=> S-Adenosyl-L-homocysteine + 3-Methoxytyramine (R04301, EC 2.1.1.6). Catalysed by catechol O-methyltransferase: NCTC10437_03127.
- 3-Methoxytyramine <=> 3-Methoxy-4-hydroxyphenylacetaldehyde. 3-Methoxytyramine + H2O + Oxygen <=> 3-Methoxy-4-hydroxyphenylacetaldehyde + Hydrogen peroxide + Ammonia (R04890, EC 1.4.3.4). Catalysed by monoamine oxidase: puo_2, puo_3, puo_5.
- Homovanillate <=> 3,4-Dihydroxyphenylacetate. S-Adenosyl-L-methionine + 3,4-Dihydroxyphenylacetate <=> S-Adenosyl-L-homocysteine + Homovanillate (R03304, EC 2.1.1.6). Catalysed by catechol O-methyltransferase: NCTC10437_03127.
- 5-Oxoproline <=> L-Glutamate. ATP + 5-Oxoproline + 2 H2O <=> ADP + Orthophosphate + L-Glutamate (R00251, EC 3.5.2.9). Catalysed by 5-oxoprolinase (ATP-hydrolysing) subunit A: NCTC10437_05086.
- Propanoate <=> Propanoyl-CoA. ATP + Propanoate + CoA <=> ADP + Orthophosphate + Propanoyl-CoA (R00920, EC 6.2.1.13). Catalysed by acetate---CoA ligase (ADP-forming): NCTC10437_00565.
- Propanoate <=> Propanoyl-CoA. ATP + Propanoate + CoA <=> AMP + Diphosphate + Propanoyl-CoA (R00925, EC 6.2.1.1, 6.2.1.17). Catalysed by acetyl-CoA synthetase: acsA_1, acs_2; propionyl-CoA synthetase: acs_1 (NCTC10437_04487).
- Propanoate <=> Propanoyl phosphate. ATP + Propanoate <=> ADP + Propanoyl phosphate (R01353, EC 2.7.2.1). Catalysed by acetate kinase: ackA.
- D-Galactosamine 6-phosphate <=> D-Tagatose 6-phosphate. D-Galactosamine 6-phosphate + H2O <=> D-Tagatose 6-phosphate + Ammonia (R08365, EC 3.5.99.-). Catalysed by D-galactosamine 6-phosphate deaminase/isomerase: agaS (NCTC10437_01371).
- D-Tagatose 6-phosphate <=> D-Tagatose 1,6-bisphosphate. D-Tagatose 6-phosphate + ATP <=> D-Tagatose 1,6-bisphosphate + ADP (R03236, EC 2.7.1.11). Catalysed by 6-phosphofructokinase 2: pfkB_2; ATP-dependent phosphofructokinase / diphosphate-dependent phosphofructokinase: pfkA.
- D-Tagatose 1,6-bisphosphate <=> D-Glyceraldehyde 3-phosphate. D-Tagatose 1,6-bisphosphate <=> Glycerone phosphate + D-Glyceraldehyde 3-phosphate (R01069, EC 4.1.2.40). Catalysed by D-tagatose-1,6-bisphosphate aldolase subunit GatZ/KbaZ: kbaZ (NCTC10437_01370).
- D-Tagatose 6-phosphate <=> D-Tagatose 1,6-bisphosphate. CTP + D-Tagatose 6-phosphate <=> CDP + D-Tagatose 1,6-bisphosphate (R03237, EC 2.7.1.11). Catalysed by 6-phosphofructokinase 2: pfkB_2.
- D-Tagatose 6-phosphate <=> D-Tagatose 1,6-bisphosphate. UTP + D-Tagatose 6-phosphate <=> UDP + D-Tagatose 1,6-bisphosphate (R03238, EC 2.7.1.11). Catalysed by 6-phosphofructokinase 2: pfkB_2.
- D-Tagatose 6-phosphate <=> D-Tagatose 1,6-bisphosphate. ITP + D-Tagatose 6-phosphate <=> IDP + D-Tagatose 1,6-bisphosphate (R03239, EC 2.7.1.11). Catalysed by 6-phosphofructokinase 2: pfkB_2.
- myo-Inositol 4-phosphate <=> myo-Inositol. myo-Inositol 4-phosphate + H2O <=> myo-Inositol + Orthophosphate (R01186, EC 3.1.3.25). Catalysed by myo-inositol-1(or 4)-monophosphatase: suhB_1, suhB_2, impA.
- N-Carbamoylputrescine <=> Putrescine. N-Carbamoylputrescine + H2O <=> Putrescine + CO2 + Ammonia (R01152, EC 3.5.1.53). Catalysed by N-carbamoylputrescine amidase: NCTC10437_00964.
- 4-Aminobutyraldehyde <=> 4-Aminobutanoate. 4-Aminobutyraldehyde + NADP+ + H2O <=> 4-Aminobutanoate + NADPH + H+ (R01986, EC 1.2.1.3). Catalysed by aldehyde dehydrogenase (NAD+): calB_1, NCTC10437_00246, NCTC10437_01849, gbsA_2, NCTC10437_02728, NCTC10437_03893, NCTC10437_04670, betB_3, NCTC10437_04917.
- 4-Aminobutyraldehyde <=> 4-Aminobutanoate. 4-Aminobutyraldehyde + NAD+ + H2O <=> 4-Aminobutanoate + NADH + H+ (R02549, EC 1.2.1.19, 1.2.1.3). Catalysed by aldehyde dehydrogenase (NAD+): calB_1, NCTC10437_00246, NCTC10437_01849, gbsA_2, NCTC10437_02728, NCTC10437_03893, NCTC10437_04670, betB_3, NCTC10437_04917; aminobutyraldehyde dehydrogenase: prr_1, prr_3.
- N-Methylputrescine <=> 1-Methylpyrrolinium. N-Methylputrescine + Oxygen + H+ <=> 1-Methylpyrrolinium + Hydrogen peroxide + Ammonia (R04027, EC 1.4.3.21). Catalysed by primary-amine oxidase: tynA_1, tynA_2.
- L-Noradrenaline <=> 3,4-Dihydroxymandelaldehyde. L-Noradrenaline + H2O + Oxygen <=> 3,4-Dihydroxymandelaldehyde + Ammonia + Hydrogen peroxide (R02532, EC 1.4.3.4). Catalysed by monoamine oxidase: puo_2, puo_3, puo_5.
- 3,4-Dihydroxymandelaldehyde <=> L-Adrenaline. L-Adrenaline + H2O + Oxygen <=> 3,4-Dihydroxymandelaldehyde + Methylamine + Hydrogen peroxide (R02919, EC 1.4.3.4). Catalysed by monoamine oxidase: puo_2, puo_3, puo_5.
- L-Adrenaline <=> L-Metanephrine. S-Adenosyl-L-methionine + L-Adrenaline <=> S-Adenosyl-L-homocysteine + L-Metanephrine (R02920, EC 2.1.1.6). Catalysed by catechol O-methyltransferase: NCTC10437_03127.
- L-Metanephrine <=> 3-Methoxy-4-hydroxyphenylglycolaldehyde. L-Metanephrine + H2O + Oxygen <=> 3-Methoxy-4-hydroxyphenylglycolaldehyde + Hydrogen peroxide + Methylamine (R04894, EC 1.4.3.4). Catalysed by monoamine oxidase: puo_2, puo_3, puo_5.
- 3,4-Dihydroxymandelaldehyde <=> 3,4-Dihydroxyphenylethyleneglycol. 3,4-Dihydroxyphenylethyleneglycol + NAD+ <=> 3,4-Dihydroxymandelaldehyde + NADH + H+ (R04880, EC 1.1.1.1). Catalysed by alcohol dehydrogenase: adhT_2; S-(hydroxymethyl)glutathione dehydrogenase / alcohol dehydrogenase: adhB, flhA_1; alcohol dehydrogenase, propanol-preferring: adh_1, NCTC10437_02802, adh_2, adhT_3.
- 3,4-Dihydroxyphenylethyleneglycol <=> 3-Methoxy-4-hydroxyphenylethyleneglycol. S-Adenosyl-L-methionine + 3,4-Dihydroxyphenylethyleneglycol <=> S-Adenosyl-L-homocysteine + 3-Methoxy-4-hydroxyphenylethyleneglycol (R04881, EC 2.1.1.6). Catalysed by catechol O-methyltransferase: NCTC10437_03127.
- 3,4-Dihydroxymandelate <=> 3-Methoxy-4-hydroxymandelate. S-Adenosyl-L-methionine + 3,4-Dihydroxymandelate <=> S-Adenosyl-L-homocysteine + 3-Methoxy-4-hydroxymandelate (R04887, EC 2.1.1.6). Catalysed by catechol O-methyltransferase: NCTC10437_03127.
- L-Noradrenaline <=> L-Normetanephrine. S-Adenosyl-L-methionine + L-Noradrenaline <=> S-Adenosyl-L-homocysteine + L-Normetanephrine (R02534, EC 2.1.1.6). Catalysed by catechol O-methyltransferase: NCTC10437_03127.
- L-Normetanephrine <=> 3-Methoxy-4-hydroxyphenylglycolaldehyde. L-Normetanephrine + H2O + Oxygen <=> 3-Methoxy-4-hydroxyphenylglycolaldehyde + Ammonia + Hydrogen peroxide (R04893, EC 1.4.3.4). Catalysed by monoamine oxidase: puo_2, puo_3, puo_5.
- Creatinine <=> N-Methylhydantoin. Creatinine + H2O <=> N-Methylhydantoin + Ammonia (R02922, EC 3.5.4.21). Catalysed by cytosine/creatinine deaminase: tadA_1.
- L-Glutamate 5-semialdehyde <=> L-Glutamate. L-Glutamate 5-semialdehyde + NAD+ + H2O <=> L-Glutamate + NADH + H+ (R00245, EC 1.2.1.88). Catalysed by RHH-type transcriptional regulator, proline utilization regulon repressor / proline dehydrogenase / delta 1-pyrroline-5-carboxylate dehydrogenase: putA.
- 3'-Phosphoadenylyl sulfate <=> Adenylyl sulfate. 3'-Phosphoadenylyl sulfate + H2O <=> Adenylyl sulfate + Orthophosphate (R00508, EC 3.1.3.7). Catalysed by 3'(2'), 5'-bisphosphate nucleotidase: cysQ_1 (NCTC10437_03370), cysQ_2 (NCTC10437_04148); bifunctional oligoribonuclease and PAP phosphatase NrnA: nrnA (NCTC10437_02178).
- D-Galactose <=> D-Tagatose (R13545, EC 5.3.1.4). Catalysed by L-arabinose isomerase: araA.
- UDP-L-arabinose <=> UDP-L-arabinofuranose (R09009, EC 5.4.99.9). Catalysed by UDP-galactopyranose mutase: rfbD_2.
- Raffinose <=> Sucrose. Raffinose + H2O <=> D-Galactose + Sucrose (R01103, EC 3.2.1.22). Catalysed by alpha-galactosidase: melA (NCTC10437_01374).
- Melibiose <=> D-Glucose. Melibiose + H2O <=> D-Galactose + D-Glucose (R01101, EC 3.2.1.22). Catalysed by alpha-galactosidase: melA.
- D-Gal alpha 1->6D-Gal alpha 1->6D-Glucose <=> D-Galactose. D-Gal alpha 1->6D-Gal alpha 1->6D-Glucose + H2O <=> D-Galactose + Melibiose (R05549, EC 3.2.1.22). Catalysed by alpha-galactosidase: melA.
- Raffinose <=> Stachyose. Stachyose + H2O <=> Raffinose + D-Galactose (R03634, EC 3.2.1.22). Catalysed by alpha-galactosidase: melA.
- sn-Glycerol 3-phosphate <=> Glycerol. sn-Glycerol 3-phosphate + H2O <=> Glycerol + Orthophosphate (R00841, EC 3.1.3.21). Catalysed by glycerol-1-phosphatase: yutF (NCTC10437_03137).
- sn-Glycerol 3-phosphate <=> Glycerone phosphate. sn-Glycerol 3-phosphate + NAD+ <=> Glycerone phosphate + NADH + H+ (R00842, EC 1.1.1.94). Catalysed by glycerol-3-phosphate dehydrogenase (NAD(P)+): gpsA_1 (NCTC10437_00797), gpsA_2 (NCTC10437_01994).
- sn-Glycerol 3-phosphate <=> Glycerone phosphate. sn-Glycerol 3-phosphate + NADP+ <=> Glycerone phosphate + NADPH + H+ (R00844, EC 1.1.1.94). Catalysed by glycerol-3-phosphate dehydrogenase (NAD(P)+): gpsA_1, gpsA_2.
- sn-Glycerol 3-phosphate <=> Glycerol. ATP + Glycerol <=> ADP + sn-Glycerol 3-phosphate (R00847, EC 2.7.1.30). Catalysed by glycerol kinase: glpK (NCTC10437_03706).
- sn-Glycerol 3-phosphate <=> Glycerone phosphate. sn-Glycerol 3-phosphate + FAD <=> Glycerone phosphate + FADH2 (R00848, EC 1.1.5.3). Catalysed by glycerol-3-phosphate dehydrogenase: glpD_1 (NCTC10437_01321), glpD_2 (NCTC10437_03516), lhgO_2 (NCTC10437_03707).
- Acylglycerone phosphate <=> O-Alkylglycerone phosphate. Acylglycerone phosphate + Long-chain alcohol <=> O-Alkylglycerone phosphate + Long-chain acid anion (R04311, EC 2.5.1.26). Catalysed by alkyldihydroxyacetonephosphate synthase: NCTC10437_03518.
- 1,2-Diacyl-sn-glycerol <=> Phosphatidate. ATP + 1,2-Diacyl-sn-glycerol <=> ADP + Phosphatidate (R02240, EC 2.7.1.107). Catalysed by diacylglycerol kinase (ATP): dagK_2 (NCTC10437_03519).
- 1-Aminocyclopropane-1-carboxylate <=> 2-Oxobutanoate. 1-Aminocyclopropane-1-carboxylate + H2O <=> 2-Oxobutanoate + Ammonia (R00997, EC 3.5.99.7). Catalysed by 1-aminocyclopropane-1-carboxylate deaminase: acdS (NCTC10437_00425).
- Lactosylceramide <=> Globotriaosylceramide. H2O + Globotriaosylceramide <=> D-Galactose + Lactosylceramide (R05961, EC 3.2.1.22). Catalysed by alpha-galactosidase: melA.
- Ethanolamine <=> Acetaldehyde. Ethanolamine <=> Acetaldehyde + Ammonia (R00749, EC 4.3.1.7). Catalysed by ethanolamine ammonia-lyase large subunit: eutB (NCTC10437_03070); ethanolamine ammonia-lyase small subunit: eutC (NCTC10437_03071).
- CDP-diacylglycerol <=> Phosphatidylglycerophosphate. CDP-diacylglycerol + sn-Glycerol 3-phosphate <=> CMP + Phosphatidylglycerophosphate (R01801, EC 2.7.8.5). Catalysed by CDP-diacylglycerol---glycerol-3-phosphate 3-phosphatidyltransferase: pgsA2 (NCTC10437_02236).
- CDP-diacylglycerol + Phosphatidylglycerol <=> Cardiolipin. Phosphatidylglycerol + CDP-diacylglycerol <=> Cardiolipin + CMP (R02030, EC 2.7.8.41). Catalysed by cardiolipin synthase (CMP-forming): pgsA_3 (NCTC10437_03035).
- D-Glucose 6-phosphate <=> D-Glucose. ATP + D-Glucose <=> ADP + D-Glucose 6-phosphate (R00299, EC 2.7.1.2). Catalysed by glucokinase: nanK.
- D-Glucose 6-phosphate <=> D-Fructose 6-phosphate (R00771, EC 5.3.1.9). Catalysed by glucose-6-phosphate isomerase: pgi.
- D-Glucose 6-phosphate <=> 1D-myo-Inositol 3-phosphate (R07324, EC 5.5.1.4). Catalysed by myo-inositol-1-phosphate synthase: ino1 (NCTC10437_05720).
- D-Ornithine <=> D-Arginine. D-Arginine + H2O <=> D-Ornithine + Urea (R02458, EC 3.5.3.10). Catalysed by guanidinobutyrase / D-arginase: gbh_1 (NCTC10437_00160), gbh_3 (NCTC10437_05657).
- Glutathione <=> Cys-Gly. Glutathione + H2O <=> Cys-Gly + L-Glutamate (R00494, EC 3.4.19.13). Catalysed by gamma-glutamyltranspeptidase / glutathione hydrolase: ywrD_1 (NCTC10437_00935), ggt (NCTC10437_02532), ywrD_2 (NCTC10437_02785).
- Cys-Gly <=> Glycine + L-Cysteine. Cys-Gly + H2O <=> L-Cysteine + Glycine (R00899, EC 3.4.11.1, 3.4.11.2). Catalysed by leucyl aminopeptidase: pepA (NCTC10437_03461); aminopeptidase N: pepN_1 (NCTC10437_03805).
- Glutathione <=> (5-L-Glutamyl)-L-amino acid. Glutathione + L-Amino acid <=> Cys-Gly + (5-L-Glutamyl)-L-amino acid (R01262, EC 2.3.2.2). Catalysed by gamma-glutamyltranspeptidase / glutathione hydrolase: ywrD_1, ggt, ywrD_2.
- R-S-Glutathione <=> R-S-Cysteinylglycine. R-S-Glutathione + H2O <=> R-S-Cysteinylglycine + L-Glutamate (R03916, EC 2.3.2.2). Catalysed by gamma-glutamyltranspeptidase / glutathione hydrolase: ywrD_1, ggt, ywrD_2.
- R-S-Cysteinylglycine <=> S-Substituted L-cysteine. R-S-Cysteinylglycine + H2O <=> S-Substituted L-cysteine + Glycine (R04951, EC 3.4.11.1, 3.4.11.2). Catalysed by leucyl aminopeptidase: pepA; aminopeptidase N: pepN_1.
- Glutathione disulfide <=> Glutathione. Hydrogen peroxide + 2 Glutathione <=> Glutathione disulfide + 2 H2O (R00274, EC 1.11.1.9). Catalysed by glutathione peroxidase: bsaA (NCTC10437_04894).
- L-Fucose <=> L-Fucono-1,5-lactone. L-Fucose + NAD+ <=> L-Fucono-1,5-lactone + NADH + H+ (R08926, EC 1.1.1.122). Catalysed by D-threo-aldose 1-dehydrogenase: fdh.
- (R)-2,3-Dihydroxypropane-1-sulfonate <=> (2R)-3-Sulfolactate. (R)-2,3-Dihydroxypropane-1-sulfonate + 2 NAD+ + H2O <=> (2R)-3-Sulfolactate + 2 NADH + 2 H+ (R09545, EC 1.1.1.308). Catalysed by sulfopropanediol 3-dehydrogenase: hpsN (NCTC10437_01640).
- Nitroalkane <=> Nitrite. Ethylnitronate + Oxygen + Reduced FMN <=> Acetaldehyde + Nitrite + FMN + H2O (R00025, EC 1.13.12.16). Catalysed by nitronate monooxygenase: NCTC10437_04129, NCTC10437_04689.
- Peptide <=> L-Proline. Peptide + H2O <=> L-Proline + Peptide (R00135, EC 3.4.11.5). Catalysed by proline iminopeptidase: pip_2 (NCTC10437_04162).
- (R)-Malate <=> Pyruvate. (R)-Malate + NAD+ <=> Pyruvate + CO2 + NADH + H+ (R00215, EC 1.1.1.83). Catalysed by tartrate dehydrogenase/decarboxylase / D-malate dehydrogenase: dmlA_1 (NCTC10437_02352), dmlA_2 (NCTC10437_05673).
- 4-Hydroxy-2-oxoglutarate <=> Glyoxylate. 4-Hydroxy-2-oxoglutarate <=> Pyruvate + Glyoxylate (R00470, EC 4.1.3.42). Catalysed by 2-dehydro-3-deoxyphosphogluconate aldolase / (4S)-4-hydroxy-2-oxoglutarate aldolase: eda.
- L-Asparagine <=> L-Aspartate. L-Asparagine + H2O <=> L-Aspartate + Ammonia (R00485, EC 3.5.1.1). Catalysed by L-asparaginase: ansB (NCTC10437_02622).
- L-Asparagine <=> L-Aspartate. ATP + L-Aspartate + L-Glutamine + H2O <=> AMP + Diphosphate + L-Asparagine + L-Glutamate (R00578, EC 6.3.5.4). Catalysed by asparagine synthase (glutamine-hydrolysing): asnB_1 (NCTC10437_02132), asnB_2 (NCTC10437_03451).
- ITP <=> IMP. ITP + H2O <=> IMP + Diphosphate (R00720, EC 3.6.1.66). Catalysed by XTP/dITP diphosphohydrolase: rdgB; XTP/dITP diphosphohydrolase: rdgB, mazG.
- ITP <=> IDP. ATP + IDP <=> ADP + ITP (R00722, EC 2.7.4.6). Catalysed by nucleoside-diphosphate kinase: ndkA.
- Ethanol <=> Acetaldehyde. Ethanol + NADP+ <=> Acetaldehyde + NADPH + H+ (R00746, EC 1.1.1.2). Catalysed by alcohol dehydrogenase (NADP+): adhC2 (NCTC10437_01920).
- Ethanol <=> Acetaldehyde. Ethanol + NAD+ <=> Acetaldehyde + NADH + H+ (R00754, EC 1.1.1.1). Catalysed by alcohol dehydrogenase: adhT_2; S-(hydroxymethyl)glutathione dehydrogenase / alcohol dehydrogenase: adhB, flhA_1; alcohol dehydrogenase, propanol-preferring: adh_1, NCTC10437_02802, adh_2, adhT_3.
- D-Sorbitol <=> D-Fructose. D-Sorbitol + NAD+ <=> D-Fructose + NADH + H+ (R00875, EC 1.1.1.14). Catalysed by L-iditol 2-dehydrogenase: gutB_1, gutB_4, NCTC10437_02093, tdh.
- Dolichyl phosphate D-mannose <=> GDP-mannose + Dolichyl phosphate. GDP-mannose + Dolichyl phosphate <=> GDP + Dolichyl phosphate D-mannose (R01009, EC 2.4.1.83). Catalysed by dolichol-phosphate mannosyltransferase: arnC_2 (NCTC10437_03289), NCTC10437_05034.
- D-Ribose <=> D-Ribose 5-phosphate. ATP + D-Ribose <=> ADP + D-Ribose 5-phosphate (R01051, EC 2.7.1.15). Catalysed by ribokinase: rbsK_1 (NCTC10437_03713).
- Butanal <=> Butanoyl-CoA. Butanal + CoA + NAD+ <=> Butanoyl-CoA + NADH + H+ (R01172, EC 1.2.1.10). Catalysed by acetaldehyde dehydrogenase: mhpF, bphJ_1, bphJ_2.
- O-Acetyl-L-homoserine <=> L-Homocysteine. O-Acetyl-L-homoserine + Hydrogen sulfide <=> L-Homocysteine + Acetate (R01287, EC 2.5.1.49). Catalysed by O-acetylhomoserine (thiol)-lyase: mdeA.
- 5-Methylcytosine <=> Thymine. 5-Methylcytosine + H2O <=> Thymine + Ammonia (R01411, EC 3.5.4.1). Catalysed by cytosine/creatinine deaminase: tadA_1.
- D-Xylose <=> D-Xylulose (R01432, EC 5.3.1.5). Catalysed by xylose isomerase: xylA.
- Cob(I)alamin <=> Cobamide coenzyme. ATP + Cob(I)alamin <=> Triphosphate + Cobamide coenzyme (R01492, EC 2.5.1.17). Catalysed by cob(I)alamin adenosyltransferase: NCTC10437_04065; cob(I)alamin adenosyltransferase: btuR.
- Deoxycytidine <=> dCMP. dCMP + H2O <=> Deoxycytidine + Orthophosphate (R01664, EC 3.1.3.5). Catalysed by 5'-nucleotidase: nagD_2.
- Pyridoxal <=> Pyridoxine. Pyridoxine + NADP+ <=> Pyridoxal + NADPH + H+ (R01708, EC 1.1.1.65). Catalysed by pyridoxine 4-dehydrogenase: ydbC_1 (NCTC10437_02386), ydbC_2 (NCTC10437_05702).
- Pyridoxal <=> Pyridoxamine. Pyridoxamine + H2O + Oxygen <=> Pyridoxal + Ammonia + Hydrogen peroxide (R01710, EC 1.4.3.5). Catalysed by pyridoxamine 5'-phosphate oxidase: pdxH.
- Pyridoxal <=> Pyridoxine. Pyridoxine + Oxygen <=> Pyridoxal + Hydrogen peroxide (R01711, EC 1.4.3.5). Catalysed by pyridoxamine 5'-phosphate oxidase: pdxH.
- (R)-S-Lactoylglutathione <=> (R)-Lactate. (R)-S-Lactoylglutathione + H2O <=> Glutathione + (R)-Lactate (R01736, EC 3.1.2.6). Catalysed by hydroxyacylglutathione hydrolase: NCTC10437_02427, baeB_2 (NCTC10437_03771), baeB_3 (NCTC10437_03776), NCTC10437_05299.
- O-Acetyl-L-homoserine <=> L-Homoserine. Acetyl-CoA + L-Homoserine <=> CoA + O-Acetyl-L-homoserine (R01776, EC 2.3.1.31). Catalysed by homoserine O-acetyltransferase/O-succinyltransferase: metX.
- O-Acetyl-L-homoserine <=> L-Homocysteine. O-Acetyl-L-homoserine + Thiosulfate + Thioredoxin + H+ <=> L-Homocysteine + Sulfite + Thioredoxin disulfide + Acetate (R02026). Catalysed by cystathionine gamma-synthase: metB_2; O-acetylhomoserine (thiol)-lyase: mdeA.
- Imidazole-4-acetaldehyde <=> Imidazole-4-acetate. Imidazole-4-acetaldehyde + NAD+ + H2O <=> Imidazole-4-acetate + NADH + H+ (R04065, EC 1.2.1.3). Catalysed by aldehyde dehydrogenase (NAD+): calB_1, NCTC10437_00246, NCTC10437_01849, gbsA_2, NCTC10437_02728, NCTC10437_03893, NCTC10437_04670, betB_3, NCTC10437_04917.
- N-Methylhistamine <=> Methylimidazole acetaldehyde. N-Methylhistamine + H2O + Oxygen <=> Methylimidazole acetaldehyde + Ammonia + Hydrogen peroxide (R04674, EC 1.4.3.4). Catalysed by monoamine oxidase: puo_2, puo_3, puo_5.
